One subsystem of P1_A3 (Mvgnu/glyclact), a genome-scale metabolic model of an organism or community that the file does not name: 5 reactions and 6 genes.
The model file names no subsystems; reactions are grouped by the subsystem or pathway that their identifiers have in BiGG, VMH, KEGG or MetaCyc, so a group may be only a fragment of its pathway.

1. 1,3-propanediol dehydrogenase, EC 1.1.1.202
   3-Hydroxypropanal + H+ + Nicotinamide adenine dinucleotide - reduced <-> 1,3-Propanediol + Nicotinamide adenine dinucleotide  (cytosol)
   Genes: LPDLLENK_00395 or LPDLLENK_01609
   Rhea 23188, 23189; KEGG R03119; MetaNetX MNXR94691

2. Isobutyryl-CoA mutase, EC 5.4.99.13
   Butanoyl-CoA <-> Isobutyryl-CoA  (cytosol)
   Genes: LPDLLENK_03272
   Rhea 13141, 13142; KEGG R01181; MetaNetX MNXR100777

3. Inositol 2-dehydrogenase, EC 1.1.1.18
   Myo-Inositol + Nicotinamide adenine dinucleotide -> 2-Inosose + H+ + Nicotinamide adenine dinucleotide - reduced  (cytosol)
   Genes: LPDLLENK_03088
   Rhea 16949, 16950; KEGG R01183; MetaNetX MNXR100842

4. 3-oxoacid CoA-transferase (Succinyl-CoA: acetoacetate), EC 2.8.3.5
   Acetoacetate + Succinyl-CoA <-> Acetoacetyl-CoA + Succinate  (cytosol)
   Genes: LPDLLENK_03547 or LPDLLENK_03548 or (LPDLLENK_03547 and LPDLLENK_03548)
   Rhea 25480, 25481; KEGG R00410; MetaNetX MNXR102148

5. Vinylacetyl-CoA Delta-isomerase, EC 5.3.3.3
   Vinylacetyl-CoA <-> Crotonoyl-CoA  (cytosol)
   Rhea 10572, 10573; KEGG R03031; MetaNetX MNXR105181

Subsystem: Central Metabolism